universe_grampos (cdanielmachado/carveme): Alternate Carbon source
Organism: an organism or community that the file does not name
3 reactions.
The model file names no subsystems; reactions are grouped by the subsystem or pathway that their identifiers have in BiGG, VMH, KEGG or MetaCyc, so a group may be only a fragment of its pathway.

1. D Galactosamine transport via PEPPyr  periplasm (GALAMPTSpp)
   D Galactosamine C6H13NO5 [periplasm] + Phosphoenolpyruvate [cytosol] => D Galactosamine 6 phosphate C6H14NO8P [cytosol] + Pyruvate [cytosol]
   MetaNetX MNXR99932

2. N Acetyl D Galactosamine 6 phosphate isomerase (GALAM6PISO), EC 5.3.1.-
   D Galactosamine 6 phosphate C6H14NO8P + H2O => Ammonium + D-Tagatose 6-phosphate  (cytosol)
   Rhea 47680, 47681; KEGG R08365; MetaNetX MNXR99931

3. Raffinose hydrolase (RAFHpp), EC 3.2.1.26
   H2O + Raffinose => D-Fructose + Melibiose  (periplasm)
   MetaNetX MNXR143330